Cardiolipin Biosynthesis CL(14:1(11Z)/16:0/18:0/20:1(11Z)) (SMP0009161, PW010019)

Organism: Saccharomyces cerevisiae
Category: Metabolic

Summary
The biosynthesis of cardiolipin (CL) begins in the endoplasmic reticulum. Glycerone phosphate interacts with an NADPH resulting in the release of NADP and glycerol 3-phosphate. Glycerol 3-phosphate reacts with glycerol-3-phosphate O-acyltransferase resulting in the release of 1-acyl-sn-glycerol 3-phosphate (lysophosphatidic acid or LysoPA). The resulting compound reacts with an acyl-CoA via lysophosphatidate acyltransferase, resulting in the release of a phosphatidic acid (PA or 1,2-diacyl-sn-glycerol 3-phosphate). Phosphatidic acid is transported to the mitochondrial outer membrane. Once in, it gets transported into the mitochondrial inner membrane. The phosphatidic acid reacts with cytidine triphosphate through a phosphatidate cytidyltransferase resulting in the release of a CDP-diacylglycerol (CDP-DG). The resulting compound reacts with a glycerol 3-phosphate through a CDP-diacylglycerol-glycerol-3-phosphate 3-phosphatidyltransferase resulting in the release of cytidine monophosphate and phosphatidylglycerophosphate (PGP). PGP reacts with phosphatidylglycerophosphatase GEP4 resulting in the release of phosphatidylglycerol (PG). PG reacts with a CDP-DG through a cardiolipin synthase resulting in the release of CL and cytidine monophosphate. Cardiolipin remodelling begins with the removal of an acyl chain to form 1-monolysocardiolipin (1-MLCL) via the lipase Cld1p. This is followed by the enzyme Taz1p transferring an acyl chain from a phospholipid (e.g. phosphatidylcholine) to reform cardiolipin.

Proteins
Glycerol-3-phosphate O-acyltransferase 2 (GPT2, P36148); Glycerol-3-phosphate O-acyltransferase 1 (SCT1, P32784); acyl-CoA:lyso-phospholipid acyltransferase (ALE1, Q08548); Probable 1-acyl-sn-glycerol-3-phosphate acyltransferase (SLC1, P33333); Lipase 4 (TGL4, P36165); Lysophosphatidic acid:oleoyl-CoA acyltransferase 1 (LOA1, Q06508); Lipase 5 (TGL5, Q12043); CDP-diacylglycerol--glycerol-3-phosphate 3-phosphatidyltransferase (PGS1, P25578); Phosphatidate cytidylyltransferase, mitochondrial (TAM41, P53230); Phosphatidylglycerophosphatase GEP4, mitochondrial (GEP4, P38812); Protein UPS1, mitochondrial (UPS1, Q05776); Mitochondrial distribution and morphology protein 34 (MDM34, P53083); Phosphatidate cytidylyltransferase (CDS1, P38221); Mitochondrial distribution and morphology protein 35 (MDM35, O60200); Maintenance of mitochondrial morphology protein 1 (MMM1, P41800); Mitochondrial distribution and morphology protein 10 (MDM10, P18409); Mitochondrial distribution and morphology protein 12 (MDM12, Q92328); Cardiolipin synthase (CMP-forming) (CRD1, Q07560); lipase Cldp1 (CENPK1137D_3078, N1P9W4); transacylase Taz1p (CENPK1137D_1833, N1NWI7)

Metabolites
(2E)-Hexadecenoyl-CoA; 1-MLCL(0:0/16:0/16:0/16:0); 1-palmitoylglycerol 3-phosphate; 2-MLCL(16:0/16:0/16:0/0:0); CDP-DG(14:1(11Z)/16:0); CDP-DG(18:0/20:1(11Z)); CL(14:1(11Z)/16:0/18:0/20:1(11Z)); Coenzyme A; Cytidine monophosphate; Cytidine triphosphate; Glycerol 3-phosphate; Glycerone phosphate; Hydrogen Ion; NADP; NADPH; PA(14:1(11Z)/16:0); PG(14:1(11Z)/16:0); PGP(14:1(11Z)/16:0); Palmityl-CoA; Phosphate; Pyrophosphate; Water

Steps
1. Hydrogen Ion + Glycerone phosphate + NADPH => NADP + Glycerol 3-phosphate
2. (2E)-Hexadecenoyl-CoA + Glycerol 3-phosphate => Coenzyme A + 1-palmitoylglycerol 3-phosphate; catalysed by Glycerol-3-phosphate O-acyltransferase (GPT2, SCT1)
3. Palmityl-CoA + 1-palmitoylglycerol 3-phosphate => Coenzyme A + PA(14:1(11Z)/16:0); catalysed by oleoyl-CoA: lysophosphatidate acyltransferase (LOA1, ALE1, TGL4, SLC1, TGL5)
4. Transport: PA(14:1(11Z)/16:0) [Mitochondrial Outer Membrane] => PA(14:1(11Z)/16:0) [Inner Membrane]; transporter: Ups1/Mdm35p heterodimer (UPS1, MDM35)
5. Transport: PA(14:1(11Z)/16:0) [Endoplasmic Reticulum] => PA(14:1(11Z)/16:0) [Mitochondrial Outer Membrane]; transporter: ERMES COMPLEX (MMM1, MDM12, MDM10, MDM34)
6. PA(14:1(11Z)/16:0) + Cytidine triphosphate + Hydrogen Ion => CDP-DG(14:1(11Z)/16:0) + Pyrophosphate; catalysed by Phosphatidate cytidylyltransferase (CDS1, TAM41); EC 2.7.7.41
7. CDP-DG(14:1(11Z)/16:0) + Glycerol 3-phosphate => Cytidine monophosphate + PGP(14:1(11Z)/16:0) + Hydrogen Ion; catalysed by CDP-diacylglycerol--glycerol-3-phosphate 3-phosphatidyltransferase (PGS1); EC 2.7.8.5
8. Water + PGP(14:1(11Z)/16:0) => PG(14:1(11Z)/16:0) + Phosphate; catalysed by Phosphatidylglycerophosphatase GEP4, mitochondrial (GEP4); EC 3.1.3.27
9. PG(14:1(11Z)/16:0) + CDP-DG(18:0/20:1(11Z)) => Cytidine monophosphate + Hydrogen Ion + CL(14:1(11Z)/16:0/18:0/20:1(11Z)); catalysed by Cardiolipin synthase (CMP-forming) (CRD1); EC 2.7.8.41
10. CL(14:1(11Z)/16:0/18:0/20:1(11Z)) => CL(14:1(11Z)/16:0/18:0/20:1(11Z)) (the change is not specified)
11. CL(14:1(11Z)/16:0/18:0/20:1(11Z)) => 1-MLCL(0:0/16:0/16:0/16:0); catalysed by lipase Cldp1 (CENPK1137D_3078)
12. 1-MLCL(0:0/16:0/16:0/16:0) => 2-MLCL(16:0/16:0/16:0/0:0)
13. 2-MLCL(16:0/16:0/16:0/0:0) => 2-MLCL(16:0/16:0/16:0/0:0) (the change is not specified)
14. 2-MLCL(16:0/16:0/16:0/0:0) => CL(14:1(11Z)/16:0/18:0/20:1(11Z)); catalysed by transacylase Taz1p (CENPK1137D_1833)